A KEGG organism pathway
Organism: Corynebacterium pseudotuberculosis 267 (Prokaryotes > Bacteria > Actinomycetota > Corynebacterium)
The steps and any description are KEGG's general ones. This genome's genes are matched to them by orthology.

[Reactions]
  UDP-glucose => UDP-glucuronate. UDP-glucose + H2O + 2 NAD+ <=> UDP-glucuronate + 2 NADH + 2 H+ (R00286, EC 1.1.1.22). Catalysed by UDPglucose 6-dehydrogenase: udgA (Cp267_2004).
  Ascorbate => L-Ascorbate 6-phosphate. Protein N(pi)-phospho-L-histidine + Ascorbate <=> Protein histidine + L-Ascorbate 6-phosphate (R07671, EC 2.7.1.194). Catalysed by ascorbate PTS system EIIA or EIIAB component: sgaA (Cp267_0091); ascorbate PTS system EIIC component: ulaA (Cp267_0092).

The pathway described above: Ascorbate and aldarate metabolism - Corynebacterium pseudotuberculosis 267
KEGG pathway cor00053
Class: Metabolism > Carbohydrate metabolism
